Phenylalanine metabolism in Vibrio fluvialis I21563
Subsystem of AGORA 1.03 Vibrio fluvialis I21563, a genome-scale metabolic model of Vibrio fluvialis I21563. It holds 15 reactions and 23 genes.

1. 3-deoxy-D-arabino-heptulosonate 7-phosphate synthetase (DDPA), EC 2.5.1.54
   D-Erythrose 4-phosphate + H2O + Phosphoenolpyruvate => 2-Dehydro-3-deoxy-D-arabino-heptonate 7-phosphate + phosphate  (cytosol)
   Genes: g.210315.CDS.2607 or g.210315.CDS.1004 or g.210315.CDS.413 or g.210315.CDS.78

2. 3-dehydroquinate synthase (DHQS), EC 4.2.3.4
   2-Dehydro-3-deoxy-D-arabino-heptonate 7-phosphate => 3-Dehydroquinate + phosphate  (cytosol)
   Genes: g.210315.CDS.493

3. 3-dehydroquinate dehydratase, irreversible (DHQTi), EC 4.2.1.10
   3-Dehydroquinate => 3-Dehydroshikimate + H2O  (cytosol)
   Genes: g.210315.CDS.2475

4. shikimate dehydrogenase (SHK3Dr), EC 1.1.1.25, 1.1.1.282
   3-Dehydroshikimate + H+ + NADPH <=> NADP+ + Shikimate  (cytosol)
   Genes: ((g.210315.CDS.1594)) or ((g.210315.CDS.3603))

5. shikimate kinase (SHKK), EC 2.7.1.71
   ATP + Shikimate => ADP + H+ + Shikimate 5-phosphate  (cytosol)
   Genes: g.210315.CDS.261

6. 3-phosphoshikimate 1-carboxyvinyltransferase (PSCVT), EC 2.5.1.19
   Phosphoenolpyruvate + Shikimate 5-phosphate <=> 5-O-(1-Carboxyvinyl)-3-phosphoshikimate + phosphate  (cytosol)
   Genes: g.210315.CDS.82

7. chorismate synthase (CHORS), EC 4.2.3.5
   5-O-(1-Carboxyvinyl)-3-phosphoshikimate => chorismate + phosphate  (cytosol)
   Genes: g.210315.CDS.1549

8. L-arogenate:2-oxoglutarate aminotransferase (LARGNAT)
   L-Arogenate + Oxaloacetate <=> L-aspartate(1-) + Prephenate  (cytosol)
   Genes: ((g.210315.CDS.3506)) or ((g.210315.CDS.416 or g.210315.CDS.3912))

9. prephenate dehydratase (PPNDH), EC 4.2.1.51, 4.2.1.91
   H+ + Prephenate => CO2 + H2O + keto-phenylpyruvate  (cytosol)
   Genes: g.210315.CDS.1440 or g.210315.CDS.532

10. Phenylalanine Transaminase (PHETA1), EC 2.6.1.1, 2.6.1.5, 2.6.1.57
   2-Oxoglutarate + L-phenylalanine <=> L-glutamate(1-) + keto-phenylpyruvate  (cytosol)
   Genes: ((g.210315.CDS.3506)) or ((g.210315.CDS.423 or g.210315.CDS.1163))

11. Phenylpyruvate:Oxygen Oxidoreductase (Hydroxylating, Decarboxylating) (PPOR), EC 1.13.11.27
   O2 + keto-phenylpyruvate => 2-Hydroxyphenylacetate + CO2  (cytosol)
   Genes: ((g.210315.CDS.2755 or g.210315.CDS.3075)) or ((g.210315.CDS.3075 or g.210315.CDS.2755))

12. 2-oxopent-4-enoate hydratase (OP4ENH), EC 4.2.1.80
   H2O + 2-Oxopent-4-enoate => 4-Hydroxy-2-oxopentanoate  (cytosol)
   Genes: g.210315.CDS.519

13. L-Phenylalanine,tetrahydrobiopterin:oxygen oxidoreductase (PHE4MO)
   O2 + L-phenylalanine + 5,6,7,8-tetrahydrobiopterin => 6,7-dihydrobiopterin + H2O + L-tyrosine  (cytosol)
   Genes: g.210315.CDS.684

14. L-Phenylalanine, Tetrahydrobiopterin:Oxygen Oxidoreductase (4-Hydroxylating) (PHETHPTOX2)
   O2 + L-phenylalanine + 5,6,7,8-tetrahydrobiopterin => 4a-hydroxytetrahydrobiopterin + L-tyrosine  (cytosol)
   Genes: g.210315.CDS.684

15. L-Phenylalanine Carboxy-Lyase (PHYCBOXL), EC 4.1.1.28, 4.1.1.53
   H+ + L-phenylalanine => CO2 + 2-phenylethanaminium  (cytosol)
   Genes: g.210315.CDS.123